Folate Metabolism in Helicobacter pylori 26695
Subsystem of iIT341_active (SystemsBioinformatics/ecmtool), a genome-scale metabolic model of Helicobacter pylori 26695. It holds 4 reactions and 1 gene.
The model file names no subsystems; reactions are grouped by the subsystem or pathway that their identifiers have in BiGG, VMH, KEGG or MetaCyc, so a group may be only a fragment of its pathway.

1. Glycolaldehyde dehydrogenase, EC 1.2.1.21
   Glycolaldehyde + H2O + NAD+ <-> Glycolate + 2 H+ + NADH  (cytosol)

2. Methylenetetrahydrofolate dehydrogenase (NADP), EC 1.5.1.5
   5,10-Methylenetetrahydrofolate + NADP+ <-> 5,10-Methenyltetrahydrofolate + NADPH  (cytosol)
   Genes: HP0577

3. Methenyltetrahydrofolate cyclohydrolase, EC 3.5.4.9, 1.5.1.15
   H2O + 5,10-Methenyltetrahydrofolate <-> 10-Formyltetrahydrofolate + H+  (cytosol)
   Genes: HP0577

4. 5,10-methylenetetrahydrofolate reductase (NADH), EC 1.5.1.20
   2 H+ + 5,10-Methylenetetrahydrofolate + NADH -> 5-Methyltetrahydrofolate + NAD+  (cytosol)